Cardiolipin Biosynthesis CL(i-12:0/i-24:0/i-14:0/a-25:0)[rac] (SMP0495150)

Organism: Homo sapiens
Category: Metabolite Pathway / Metabolic

Description
Cardiolipin (CL) is an important component of the inner mitochondrial membrane where it constitutes about 20% of the total lipid composition. It is essential for the optimal function of numerous enzymes that are involved in mitochondrial energy metabolism (Wikipedia). Cardiolipin biosynthesis occurs mainly in the mitochondria, but there also exists an alternative synthesis route for CDP-diacylglycerol that takes place in the endoplasmic reticulum. This second route may supplement this pathway. All membrane-localized enzymes are coloured dark green in the image. First, dihydroxyacetone phosphate (or glycerone phosphate) from glycolysis is used by the cytosolic enzyme glycerol-3-phosphate dehydrogenase [NAD(+)] to synthesize sn-glycerol 3-phosphate. Second, the mitochondrial outer membrane enzyme glycerol-3-phosphate acyltransferase esterifies an acyl-group to the sn-1 position of sn-glycerol 3-phosphate to form 1-acyl-sn-glycerol 3-phosphate (lysophosphatidic acid or LPA). Third, the enzyme 1-acyl-sn-glycerol-3-phosphate acyltransferase converts LPA into phosphatidic acid (PA or 1,2-diacyl-sn-glycerol 3-phosphate) by esterifying an acyl-group to the sn-2 position of the glycerol backbone. PA is then transferred to the inner mitochondrial membrane to continue cardiolipin synthesis. Fourth, magnesium-dependent phosphatidate cytidylyltransferase catalyzes the conversion of PA into CDP-diacylglycerol. Fifth, CDP-diacylglycerol--glycerol-3-phosphate 3-phosphatidyltransferase synthesizes phosphatidylglycerophosphate (PGP). Sixth, phosphatidylglycerophosphatase and protein-tyrosine phosphatase dephosphorylates PGP to form phosphatidylglycerol (PG). Last, cardiolipin synthase catalyzes the synthesis of cardiolipin by transferring a phosphatidyl group from a second CDP-diacylglycerol to PG. It requires a divalent metal cation cofactor.

Reactions among these elements
1. Dihydroxyacetone phosphate + NADH => Glycerol 3-phosphate + NAD; catalysed by Glycerol-3-phosphate dehydrogenase [NAD(+)], cytoplasmic (GPD1)
2. Isododecanoyl-CoA + Glycerol 3-phosphate => Coenzyme A + LysoPA(i-12:0/0:0); catalysed by Glycerol-3-phosphate acyltransferase (GPAM)
3. LysoPA(i-12:0/0:0) + Isotetracosanoyl-CoA => PA(i-12:0/i-24:0) + Coenzyme A; catalysed by 1-Acyl-sn-glycerol-3-phosphate acyltransferase epsilon (AGPAT5)
4. Cytidine triphosphate + PA(i-12:0/i-24:0) => Pyrophosphate + CDP-DG(i-12:0/i-24:0); catalysed by Phosphatidate cytidylyltransferase 2 (CDS2)
5. CDP-DG(i-12:0/i-24:0) + Glycerol 3-phosphate => PGP(i-12:0/i-24:0) + Cytidine monophosphate; catalysed by CDP-diacylglycerol--glycerol-3-phosphate 3-phosphatidyltransferase, mitochondrial (PGS1)

Proteins
Glycerol-3-phosphate dehydrogenase [NAD(+)], cytoplasmic (GPD1, P21695); 1-Acyl-sn-glycerol-3-phosphate acyltransferase epsilon (AGPAT5, Q9NUQ2); Phosphatidate cytidylyltransferase 2 (CDS2, O95674); CDP-diacylglycerol--glycerol-3-phosphate 3-phosphatidyltransferase, mitochondrial (PGS1, Q32NB8); Phosphatidylglycerophosphatase and protein-tyrosine phosphatase 1 (PTPMT1, Q8WUK0); Cardiolipin synthase (CRLS1, Q9UJA2); Glycerol-3-phosphate acyltransferase

Genes in the diagram
GPAM

Metabolites
CDP-DG(i-12:0/i-24:0); CDP-DG(i-14:0/a-25:0); Coenzyme A; Cytidine monophosphate; Cytidine triphosphate; Dihydroxyacetone phosphate; Glycerol 3-phosphate; Hydrogen Ion; Isododecanoyl-CoA; Isotetracosanoyl-CoA; LysoPA(i-12:0/0:0); NAD; NADH; PA(i-12:0/i-24:0); PG(16:0/16:0); PGP(i-12:0/i-24:0); Phosphate; Pyrophosphate; Water

References
PMID 16678169, PMID 21173190, PMID 22409430, PMID 18238778, PMID 24549054, PMID 7772607, PMID 14702039, PMID 17974005